AGORA2 Streptococcus pneumoniae JJA: Fructose and mannose metabolism
Organism: Streptococcus pneumoniae JJA
8 reactions and 8 genes.

- D-Fructose 1-phosphate <=> Dihydroxyacetone phosphate + D-Glyceraldehyde in the cytosol. D-Fructose 1-Phosphate D-Glyceraldehyde-3-Phosphate-Lyase (EC 4.1.2.13), encoded by SPJ_RS02795.
- L-Fuculose 1-phosphate <=> Dihydroxyacetone phosphate + (S)-lactaldehyde in the cytosol. L-fuculose 1-phosphate aldolase (EC 4.1.2.17), encoded by SPJ_RS10865.
- L-fucose <=> L-fuculose in the cytosol. L-fucose isomerase (EC 5.3.1.25), encoded by SPJ_RS10825.
- ATP + L-fuculose => ADP + L-Fuculose 1-phosphate + H+ in the cytosol. L-fuculokinase (EC 2.7.1.51), encoded by SPJ_RS10870.
- ATP + D-Fructose => ADP + D-Fructose 6-phosphate + H+ in the cytosol. Hexokinase (D-Fructose:ATP) (EC 2.7.1.1, 2.7.1.4), encoded by SPJ_RS08030.
- D-Mannitol 1-phosphate + NAD+ <=> D-Fructose 6-phosphate + H+ + NADH in the cytosol. mannitol-1-phosphate 5-dehydrogenase (EC 1.1.1.17), encoded by SPJ_RS01960.
- D-Mannose 6-phosphate <=> D-Fructose 6-phosphate in the cytosol. Mannose-6-Phosphate Isomerase (EC 5.3.1.8), encoded by SPJ_RS03380.
- H2O + mannotriose (beta-1,4) <=> D-Galactose + Melibiose in the cytosol. Alpha-galactosidase (EC 3.2.1.22), encoded by SPJ_RS08975.